S-methyl-5-thio-alpha-D-ribose 1-phosphate degradation III in an organism or community that the file does not name
Subsystem of SRR22360832_bin.28 (ParkinsonLab/Chicken_microbiome), a genome-scale metabolic model of an organism or community that the file does not name. It holds 3 reactions and 2 genes.

reaction | equation | compartment | EC | gene rule | PMID
O-acetyl-L-homoserine:methanethiol 3-amino-3-carboxypropyltransferase | MTTL + O-Acetyl-L-homoserine => H+ + L-Methionine + Acetate | cytosol | 2.5.1.49 | k141_96335_18388_19620 | -
O-acetyl-L-homoserine:hydrogen sulfide S-(3-amino-3-carboxypropyl)transferase | O-Acetyl-L-homoserine + H2S => Acetate + Homocysteine | cytosol | 2.5.1.49 | k141_96335_18388_19620 | -
O3-acetyl-L-serine:thiosulfate 2-amino-2-carboxyethyltransferase (reducing, L-cysteine-forming) | O-Acetyl-L-serine + H2S2O3 + trdrd => H+ + Acetate + L-Cysteine + Sulfite + trdox | cytosol | 2.5.1.49 | k141_40778_31811_32737 or k141_96335_18388_19620 | -

Genes: k141_96335_18388_19620, k141_40778_31811_32737